2015_09_22_model (marichards/methanococcus), a genome-scale metabolic model of an organism or community that the file does not name: subsystems with one or two reactions

- H+ + 4-Carboxymuconolactone => 3-oxoadipate-enol-lactone + CO2 in the cytosol. 4-Carboxymuconolactone carboxy-lyase (EC 4.1.1.44), encoded by mmp0807 or mmp0486.
Subsystem: Protocatechuate branch of beta-ketoadipate pathway

- H+ + Oxaloacetate + NADH => L-Malate + NAD in the cytosol. (S)-malate:NAD+ oxidoreductase (EC 1.1.1.37), encoded by mmp0645.
Subsystem: Glyoxylate Bypass

- L-Lysine <=> L-beta-Lysine in the cytosol. L-Lysine 2,3-aminomutase (EC 5.4.3.2), encoded by mmp0861.
Subsystem: Lysine Degradation

- NAD + 3-Phosphoglycerate <=> H+ + NADH + 3-Phosphonooxypyruvate in the cytosol. 3-Phospho-D-glycerate:NAD+ 2-oxidoreductase (EC 1.1.1.95), encoded by mmp1588 or mmp0870.
Subsystem: Serine Biosynthesis

- H+ + S-Adenosyl-L-methionine => CO2 + S-Adenosylmethioninamine in the cytosol. S-Adenosyl-L-methionine carboxy-lyase (EC 4.1.1.50), encoded by mmp1583.
- Putrescine + S-Adenosylmethioninamine => H+ + 5-Methylthioadenosine + Spermidine in the cytosol. S-Adenosylmethioninamine:putrescine 3-aminopropyltransferase (EC 2.5.1.16), encoded by mmp1584.
Subsystem: Polyamine Metabolism

- H2O + ATP + Selenide <=> 2 H+ + Phosphate + AMP + Selenophosphate in the cytosol. ATP:selenide, water phosphotransferase (EC 2.7.9.3), encoded by mmp0904.
Subsystem: Selenocysteine Metabolism

- H+ + H2O + Cytosine => NH3 + Uracil in the cytosol. Cytosine aminohydrolase (EC 3.5.4.1), encoded by mmp0869.
Subsystem: Creatine and Creatinine Degradation

- => Protein biosynthesis in the cytosol. Protein biosynthesis, encoded by mmp1060 and mmp0326 and mmp0946 and mmp0575 and mmp0397 and mmp1592 and mmp1255 and mmp1011 and mmp1026 and mmp1474 and mmp0697 and mmp1510 and mmp0263 and mmp1614 and mmp0584 and mmp1496 and mmp0414 and mmp1616.
Subsystem: Ribosome LSU (Bacteria)

- H2O + O-Phospho-L-homoserine => H+ + L-Threonine + Phosphate in the cytosol. O-Phospho-L-homoserine phospho-lyase (adding water) (EC 4.2.3.1, 4.2.99.2), encoded by mmp0135.
- H2O + 4-(Phosphonooxy)-threonine => H+ + Phosphate + 4-Hydroxy-L-threonine in the cytosol. O-Phospho-4-hydroxy-L-threonine phospho-lyase (adding water) (EC 4.2.3.1), encoded by mmp0135.
Subsystem: Threonine and Homoserine Biosynthesis

- H+ + ALCTT => CO2 + ACTN in the cytosol. 2-Acetolactate carboxy-lyase (EC 4.1.1.5), encoded by mmp0613.
Subsystem: Acetoin, Butanediol Metabolism

- D-fructose-6-phosphate + L-Glutamine <=> L-Glutamate + D-Glucosamine phosphate in the cytosol. L-Glutamine:D-fructose-6-phosphate aminotransferase (hexose (EC 2.6.1.16), encoded by mmp1680.
Subsystem: Formaldehyde Assimilation: Ribulose Monophosphate Pathway

- => DNA replication in the cytosol. DNA replication, encoded by (mmp0402 or mmp1397) and mmp1516 and mmp0594 and mmp0956 and mmp1286 and mmp0970.
Subsystem: DNA-Replication

- L-Alanine <=> D-Alanine in the cytosol. L-Alanine racemase (EC 5.1.1.1), encoded by mmp1512.
Subsystem: Alanine Biosynthesis

- Sedoheptulose7-phosphate + Glyceraldehyde3-phosphate <=> D-fructose-6-phosphate + D-Erythrose4-phosphate in the cytosol. Sedoheptulose-7-phosphate:D-glyceraldehyde-3-phosphate (EC 2.2.1.2), encoded by mmp1308.
Subsystem: Folate Biosynthesis; Pentose Phosphate Pathway

- UDP-N-acetylglucosamine <=> UDP-N-acetyl-D-galactosamine in the cytosol. UDP-N-acetyl-D-glucosamine 4-epimerase (EC 5.1.3.7), encoded by mmp1090.
- UDP-glucose <=> UDP-galactose in the cytosol. UDPglucose 4-epimerase (EC 5.1.3.2), encoded by mmp1090.
Subsystem: N-Linked Glycosylation in Bacteria

- ALCTT <=> 2-Oxo-3-hydroxyisovalerate in the cytosol. 2-Acetolactate methylmutase (EC 5.4.99.3, 1.1.1.86), encoded by mmp0654.
Subsystem: Valine, Leucine, and Isoleucine Biosynthesis

- Oxaloacetate + Pretyrosine <=> L-Aspartate + Prephenate in the cytosol. L-Aspartate:2-oxoglutarate aminotransferase (EC 2.6.1.57, 2.6.1.78), encoded by mmp1072 or mmp1527.
- H+ + Prephenate => CO2 + H2O + Phenylpyruvate in the cytosol. Prephenate hydro-lyase (decarboxylating) (EC 4.2.1.51, 4.2.1.91), encoded by mmp1528.
Subsystem: Phenylalanine and Tyrosine Branches from Chorismate

- L-Glutamine + Glyceraldehyde3-phosphate + D-Ribulose5-phosphate => 2 H+ + 3 H2O + Phosphate + L-Glutamate + Pyridoxal phosphate in the cytosol. rxn05144, encoded by mmp0103 or mmp1656.
Subsystem: Pyridoxin(Vitamin B6) Biosynthesis

- H+ + CoA + ATP + Acetoacetate => PPi + AMP + Acetoacetyl-CoA in the cytosol. Acetoacetate:CoA ligase (AMP-forming) (EC 6.2.1.16), encoded by mmp0566.
- 2 Acetyl-CoA => CoA + Acetoacetyl-CoA in the cytosol. Acetyl-CoA:acetyl-CoA C-acetyltransferase (EC 2.3.1.16, 2.3.1.9), encoded by mmp1212.
Subsystem: Branched Chain Amino Acid Degradation Regulons

- ribose-5-phosphate + Uracil => H2O + Pseudouridine 5'-phosphate in the cytosol. Uracil hydro-lyase (adding D-ribose 5-phosphate) (EC 4.2.1.70), encoded by mmp0268.
Subsystem: tRNA Modification (Bacteria); rRNA Modification (Bacteria)

- trdrd + H2O2 => trdox + 2 H2O in the cytosol. hydrogen peroxide reductase (thioredoxin) (EC 1.11.1.-), encoded by mmp1635 or mmp0958.
Subsystem: Glycine Reductase, Sarcosine Reductase, and Betaine Reductase

- 2-Hydroxyethyl-ThPP + 2-Oxobutyrate <=> 2-Aceto-2-hydroxybutanoate + TPP in the cytosol. (S)-2-Aceto-2-hydroxybutanoate pyruvate-lyase (carboxylating) (EC 2.2.1.6), encoded by mmp0651 and mmp0650.
Subsystem: Branched Chain Amino Acid Biosynthesis; Acetoin, Butanediol Metabolism

- => RNA transcription in the cytosol. RNA transcription, encoded by mmp1526 and mmp0323.
Subsystem: tRNA Modification (Bacteria)

- 16 H2O + 16 ATP + 4 Reducedferredoxin + N2 => 6 H+ + 16 Phosphate + 16 ADP + 2 NH3 + 4 Oxidizedferredoxin + H2 in the cytosol. reduced ferredoxin:dinitrogen oxidoreductase (ATP-hydrolysing) (EC 1.18.6.1), encoded by mmp0853 and mmp0856 and mmp0857 and mmp0858 and mmp0859 and mmp0860.
Subsystem: Nitrogen Fixation

- H+ + Pyruvate + TPP => CO2 + 2-Hydroxyethyl-ThPP in the cytosol. pyruvate:thiamin diphosphate acetaldehydetransferase (EC 1.2.4.1, 2.2.1.6, 4.1.1.1), encoded by mmp0651 and mmp0650.
Subsystem: Methionine Degradation

- H2O + L-Alanine + NAD <=> H+ + NADH + NH3 + Pyruvate in the cytosol. L-Alanine:NAD+ oxidoreductase (deaminating) (EC 1.4.1.1), encoded by mmp1513.
Subsystem: Pyruvate Alanine Serine Interconversions

- H+ + L-Alanine + Pimeloyl-CoA => CO2 + CoA + 8-Amino-7-oxononanoate in the cytosol. 6-Carboxyhexanoyl-CoA:L-alanine C-carboxyhexanoyltransferase (EC 2.3.1.47), encoded by mmp1574.
Subsystem: Sphingolipid Biosynthesis; Biotin Biosynthesis

- ATP + ribose-5-phosphate <=> AMP + PRPP in the cytosol. ATP:D-ribose-5-phosphate pyrophosphotransferase (EC 2.7.6.1), encoded by mmp0410.
Subsystem: Pentose Phosphate Pathway; De Novo Purine Biosynthesis

- H+ + CO2 + Acetyl-CoA + Reducedferredoxin <=> CoA + Oxidizedferredoxin + Pyruvate in the cytosol. Pyruvate Oxidoreductase (EC 1.2.7.1), encoded by mmp1504 and mmp1502 and mmp1505 and mmp1507 and mmp1503 and mmp1506.
Subsystem: Pyruvate:Ferredoxin Oxidoreductase

- H2O + 2 NAD + UDP-glucose <=> 3 H+ + 2 NADH + UDPglucuronate in the cytosol. UDPglucose:NAD+ oxidoreductase (EC 1.1.1.22), encoded by mmp0706.
Subsystem: Sucrose Metabolism; Teichuronic Acid Biosynthesis

- H+ + ATP + L-Glutamate + tRNA-Glu => PPi + AMP + L-Glutamyl-tRNA-Glu in the cytosol. L-Glutamate:tRNA(Glu) ligase (AMP-forming) (EC 6.1.1.17, 6.1.1.24), encoded by mmp1011.
Subsystem: tRNA Aminoacylation; Heme and Siroheme Biosynthesis

- Adenine + PRPP => PPi + AMP in the cytosol. AMP:pyrophosphate phosphoribosyltransferase (EC 2.4.2.7, 2.4.2.8), encoded by mmp0660.
Subsystem: cAMP Signaling in Bacteria; Purine Conversions

- L-Glutamine + Chorismate <=> L-Glutamate + ADC in the cytosol. chorismate:L-glutamine aminotransferase (EC 2.6.1.85), encoded by mmp1005.
Subsystem: Folate Biosynthesis; Tryptophan Synthesis

- L-Fuculose1-phosphate <=> Glycerone-phosphate + L-Lactaldehyde in the cytosol. L-Fuculose-1-phosphate lactaldehyde-lyase (EC 4.1.2.17), encoded by mmp1187.
Subsystem: L-Fucose Utilization

- H+ + CoA + ATP + Palmitate => PPi + AMP + Palmitoyl-CoA in the cytosol. Palmitate:CoA ligase (AMP-forming) (EC 6.2.1.3), encoded by mmp0566.
Subsystem: HMG CoA Synthesis

- L-Aspartate + GTP + IMP => 2 H+ + Phosphate + Adenylosuccinate + GDP in the cytosol. IMP:L-aspartate ligase (GDP-forming) (EC 6.3.4.4), encoded by mmp1432.
Subsystem: Histidine Biosynthesis; Purine Conversions

- ATP => PPi + cAMP in the cytosol. ATP pyrophosphate-lyase (cyclizing) (EC 4.6.1.1), encoded by mmp1064 or mmp1120.
Subsystem: cAMP Signaling in Bacteria

- H2O + S-Adenosyl-homocysteine <=> Homocysteine + Adenosine in the cytosol. S-Adenosyl-L-homocysteine hydrolase (EC 3.3.1.1), encoded by mmp0920.
Subsystem: Methionine Biosynthesis/Degradation

- H+ + ATP + L-Aspartate <=> ADP + 4-Phospho-L-aspartate in the cytosol. ATP:L-aspartate 4-phosphotransferase (EC 2.7.2.4), encoded by mmp1017.
Subsystem: Lysine Biosynthesis DAP Pathway; Threonine and Homoserine Biosynthesis

- ALCTT + TPP <=> Pyruvate + 2-Hydroxyethyl-ThPP in the cytosol. 2-Acetolactate pyruvate-lyase (carboxylating) (EC 2.2.1.6), encoded by mmp0651 and mmp0650.
Subsystem: Branched Chain Amino Acid Synthesis; Acetoin, Butanediol Metabolism

- ATP + NH3 + Undecaprenyl-diphospho-N-acetylmuramoyl-(N-acetylglucosamine)-L-alanyl-D-glutamyl-L-lysyl-D-alanyl-D-alanine => H+ + Phosphate + ADP + Undecaprenyl-diphospho-N-acetylmuramoyl-(N-acetylglucosamine)-L-alanyl-D-glutaminyl-L-lysyl-D-alanyl-D-alanine in the cytosol. Undecaprenyl-diphospho-N-acetylmuramoyl-(N-acetylglucosamine)- (EC 6.3.1.2), encoded by mmp1206.
Subsystem: Peptidoglycan Biosynthesis; Amino Acid Biosynthesis

- 2-Phospho-D-glycerate <=> 3-Phosphoglycerate in the cytosol. 2-Phospho-D-glycerate 2,3-phosphomutase (EC 5.4.2.1, 5.4.2.4), encoded by mmp0598 or mmp1439 or mmp0112.
Subsystem: Glycolysis and Gluconeogenesis; Theronine and Homoserine Biosynthesis

- H+ + Phosphate + Glycogen <=> Glucose-1-phosphate + glycogen(n-1) in the cytosol. cpd00155 phosphorylase (EC 2.4.1.1), encoded by mmp1220.
Subsystem: Glycogen Metabolism

- H+ + trdox + NADPH <=> trdrd + NADP in the cytosol. TRDR (EC 1.6.4.5, 1.8.1.9), encoded by mmp0959.
Subsystem: Thioredoxin-disulfide Reductase; Pyrimidine Conversions

- UTP + Glucose-1-phosphate <=> PPi + UDP-glucose in the cytosol. UTP:alpha-D-glucose-1-phosphate uridylyltransferase (EC 2.7.7.9), encoded by mmp1091.
Subsystem: Sucrose Metabolism

- trdox + L-Methionine + H2O <=> trdrd + L-Methionine S-oxide in the cytosol. L-methionine:oxidized-thioredoxin S-oxidoreductase (EC 1.8.4.13, 1.8.4.14), encoded by mmp0848.
Subsystem: Peptide Methionine Sufoxide Reductase

- NADPH + 4-Phospho-L-aspartate => NADP + Phosphate + L-Aspartate4-semialdehyde in the cytosol. L-Aspartate-4-semialdehyde:NADP+ oxidoreductase (phosphorylating) (EC 1.2.1.11), encoded by mmp1391.
Subsystem: Lysine Biosynthesis; Threonine and Homoserine Biosynthesis

- NAD + Dihydrolipolprotein <=> H+ + NADH + Lipoylprotein in the cytosol. dihydrolipoylprotein:NAD+ oxidoreductase (EC 1.8.1.4), encoded by mmp1332.
Subsystem: Glycine and Serine Utilization

- Isopentenyldiphosphate + Farnesyldiphosphate => PPi + trans,trans,cis-Geranylgeranyl diphosphate in the cytosol. Farnesyl diphosphate:Isopentenyl diphosphate farnesyl transferase (EC 2.5.1.-), encoded by mmp1345.
Subsystem: Isoprenoid Biosynthesis

- D-mannose-6-phosphate <=> D-Mannose1-phosphate in the cytosol. D-Mannose 6-phosphate 1,6-phosphomutase (EC 5.4.2.8), encoded by mmp1372 or mmp1077.
Subsystem: Mannose Metabolism

- Fumarate + FADH2 => Succinate + FAD in the cytosol. Succinate:(acceptor) oxidoreductase (EC 1.3.99.1), encoded by mmp1277 and mmp1067.
Subsystem: Succinate Dehydrogenase

- H+ + Precorrin 8 <=> Hydrogenobyrinate in the cytosol. Precorrin 8X 11,12-methylmutase (EC 5.4.1.2), encoded by mmp0330.
Subsystem: Coenzyme B12 Synthesis

- H2O + phosphoserine => H+ + Phosphate + L-Serine in the cytosol. L-O-Phosphoserine phosphohydrolase (EC 3.1.3.3), encoded by mmp0542 or mmp0541.
Subsystem: Glycine and Serine Utilization; Serine Biosynthesis

- H2O + PPi => 2 H+ + 2 Phosphate in the cytosol. Pyrophosphate phosphohydrolase (EC 3.6.1.1), encoded by mmp0219.
Subsystem: HPr Catabolite Repression System

- H2O + Agmatine => Putrescine + Urea in the cytosol. Agmatine amidinohydrolase (EC 3.5.3.11), encoded by mmp1585.
Subsystem: Polyamine Metabnolism; Arginine and Ornithine Degradation

- H2O + ATP => H+ + Phosphate + ADP in the cytosol. ATP phosphohydrolase (protein-secreting) (EC 3.6.1.3, 3.6.1.5, 3.6.1.8, 3.6.1.15, 3.6.3.1, 3.6.3.2, 3.6.3.3, 3.6.3.4, 3.6.3.5, 3.6.3.6, 3.6.3.7, 3.6.3.8, 3.6.3.9, 3.6.3.10, 3.6.3.11, 3.6.3.12, 3.6.3.14, 3.6.3.15, 3.6.3.16, 3.6.3.17, 3.6.3.18, 3.6.3.19, 3.6.3.20, 3.6.3.21, 3.6.3.22, 3.6.3.23, 3.6.3.24, 3.6.3.25, 3.6.3.26, 3.6.3.27, 3.6.3.28, 3.6.3.29, 3.6.3.30, 3.6.3.31, 3.6.3.32, 3.6.3.33, 3.6.3.34, 3.6.3.35, 3.6.3.36, 3.6.3.37, 3.6.3.38, 3.6.3.39, 3.6.3.40, 3.6.3.41, 3.6.3.42, 3.6.3.43, 3.6.3.44, 3.6.3.46, 3.6.3.47, 3.6.3.48, 3.6.3.49, 3.6.3.50, 3.6.3.51, 3.6.3.52, 3.6.3.53, 3.6.4.1, 3.6.4.2, 3.6.4.3, 3.6.4.4, 3.6.4.5, 3.6.4.6, 3.6.4.7, 3.6.4.8, 3.6.4.9, 3.6.4.10, 3.6.4.11, 3.6.1.-), no gene assigned.
Subsystem: Non-Growth Associated Maintenance

- H+ + 3-Octaprenyl-4-hydroxybenzoate => CO2 + 2-Octaprenylphenol in the cytosol. Octaprenyl-hydroxybenzoate decarboxylase (EC 4.1.1.-), encoded by mmp1288 and mmp1552.
Subsystem: Hydroxyaromatic Decarboxylase Family

- 4 H+ + Sulfite + 3 NADPH => 3 H2O + 3 NADP + H2S in the cytosol. hydrogen-sulfide:NADP+ oxidoreductase (EC 1.8.1.2, 1.8.2.2), encoded by mmp0078.
- H+ + ATP + Sulfate => PPi + APS in the cytosol. ATP:sulfate adenylyltransferase (EC 2.7.7.4), encoded by mmp0941.
Subsystem: Sulfate Assimilation

- TTP + Glucose-1-phosphate => PPi + dTDPglucose in the cytosol. dTTP:alpha-D-glucose-1-phosphate thymidylyltransferase (EC 2.7.7.24, 2.7.7.33), encoded by mmp1076.
- dTDPglucose => H2O + dTDP-4-oxo-6-deoxy-D-glucose in the cytosol. dTDPglucose 4,6-hydro-lyase (EC 4.2.1.46), encoded by mmp1090.
Subsystem: dTDP-Rhamnose Synthesis

- 3-Phosphonooxypyruvate + L-Glutamate => 2-Oxoglutarate + phosphoserine in the cytosol. 3-Phosphoserine:2-oxoglutarate aminotransferase (EC 2.6.1.52), encoded by mmp0391.
Subsystem: Glycine and Serine Utilization; Serine Biosynthesis; Pyridoxin Biosynthesis

- H2O + GSH => L-Glutamate + Cys-Gly in the cytosol. glutathione hydralase (periplasmic) (EC 2.3.2.2, 3.4.11.4), no gene assigned.
Subsystem: Glutathione: Biosynthesis and gamma-Glutamyl Cycle

- Chorismate => Prephenate in the cytosol. Chorismate pyruvatemutase (EC 5.4.99.5), no gene assigned.
Subsystem: Chorismate Synthesis; Phenylalanine Synthesis

- CO2 + H2O => H+ + H2CO3 in the cytosol. Carbonic acid hydro-lyase (EC 4.2.1.1), encoded by mmp1299 or mmp0049.
Subsystem: CO2 Uptake, Carboxysome

- H2O + D-Glycero-D-manno-heptose1-7-bisphosphate => H+ + Phosphate + D-Glycero-D-manno-heptose1-phosphate in the cytosol. D-glycero-D-manno-heptose 1,7-bisphosphate phosphatase (EC 3.1.-.-), encoded by mmp0359 and mmp1170 and mmp0590.
Subsystem: LOS Core Oligosaccharide Biosynthesis

- L-Threonine + NAD => H+ + NADH + L-2-Amino-acetoacetate in the cytosol. L-Threonine:NAD+ oxidoreductase (EC 1.1.1.103), no gene assigned.
- L-Threonine => Glycine + Acetaldehyde in the cytosol. L-Threonine acetaldehyde-lyase (EC 4.1.2.5), no gene assigned.
Subsystem: Threonine Degradation; Glycine Biosynthesis

- H2O + Adenosine 3-5-bisphosphate => H+ + Phosphate + AMP in the cytosol. Adenosine 3',5'-bisphosphate 3'(2')-phosphohydrolase (EC 3.1.3.7), no gene assigned.
Subsystem: Inorganic Sulfur Assimilation

- CoA + L-2-Amino-acetoacetate => Acetyl-CoA + Glycine in the cytosol. Succinyl-CoA:glycine C-succinyl-transferase(decarboxylating) (EC 2.3.1.29, 2.3.1.37), encoded by mmp1574.
Subsystem: Glycine and Serine Utilization; Threonine Degradation; Glycine Biosynthesis

- UDP-N-acetylglucosamine + HMA => ACP + UDP-3-O-(beta-hydroxymyristoyl)-N-acetylglucosamine in the cytosol. (R)-3-Hydroxytetradecanoly-[acyl-carrier-protein]:UDP-N-acetyl- (EC 2.3.1.129), encoded by mmp0350.
- D-Ribulose5-phosphate => D-Arabinose5-phosphate in the cytosol. D-Arabinose-5-phosphate ketol-isomerase (EC 5.3.1.13), encoded by mmp1016.
Subsystem: KDO2-Lipid A Biosynthesis

- H+ + Ornithine => CO2 + Putrescine in the cytosol. L-Ornithine carboxy-lyase (EC 4.1.1.17), no gene assigned.
Subsystem: Polyamine Metabolism; Arginine and Ornithine Degradation

- H+ + NADPH + Oxidized glutathione => NADP + 2 GSH in the cytosol. glutathione:NADP+ oxidoreductase (EC 1.6.4.2, 1.8.1.7), encoded by mmp1332.
Subsystem: Glutathione: Redox Cycle

- UDP-glucose + inner core oligosaccharide lipid A => UDP + glucosyl-inner core oligosaccharide lipid A in the cytosol. glucosyltransferase I (LPS core synthesis) (EC 2.4.1.-), encoded by mmp1293.
Subsystem: LOS core oligosaccharide biosynthesis

- H+ + ocdca + 2-octadecanoyl-sn-glycerol 3-phosphate => H2O + 1,2-dioctadecanoyl-sn-glycerol 3-phosphate in the cytosol. Phospholipase A1 (phosphatidate, n-C18:0) (periplasm) (EC 3.1.1.32), encoded by mmp0276.
Subsystem: Triacylglycerol Metabolism

- Adenosylcobinamide-GDP + alpha-Ribazole => GMP + Calomide in the cytosol. Adenosylcobalamin 5'-phosphate synthase (EC 2.7.8.26), encoded by mmp0938.
Subsystem: Coenzyme B12 Biosynthesis; Heme and Siroheme Biosynthesis

- Ornithine => H+ + NH3 + L-Proline in the cytosol. L-Ornithine ammonia-lyase(cyclizing) (EC 4.3.1.12), no gene assigned.
Subsystem: Threonine Degradation; Arginine and Ornithine Degradation

- ATP + L-Glutamate + L-Cysteine => H+ + Phosphate + ADP + gamma-Glutamylcysteine in the cytosol. L-Glutamate:L-cysteine gamma-ligase (ADP-forming) (EC 6.3.2.2), encoded by mmp0437.
- ATP + Glycine + gamma-Glutamylcysteine => H+ + Phosphate + ADP + GSH in the cytosol. gamma-L-Glutamyl-L-cysteine:glycine ligase (ADP-forming) (EC 6.3.2.3), encoded by mmp1600.
Subsystem: Glutathione Biosynthesis

- ATP + H2CO3 + Pyruvate => H+ + Phosphate + Oxaloacetate + ADP in the cytosol. Pyruvate:carbon-dioxide ligase (ADP-forming) (EC 6.4.1.1), encoded by mmp0340 and mmp0341.
Subsystem: Pyruvate Metabolism I: Anaplerotic Reactions, PEP

- trdrd + APS => trdox + Sulfite + AMP in the cytosol. APSPTi (EC 1.8.4.10), encoded by mmp1681.
Subsystem: Cysteine Biosynthesis

- CoA + Pyruvate => Acetyl-CoA + Formate in the cytosol. Acetyl-CoA:formate C-acetyltransferase (EC 2.3.1.54), encoded by mmp0580.
Subsystem: Formate Hydrogenase

- ADP + D-Glucose <=> D-glucose-6-phosphate + AMP in the cytosol. ADP:D-glucose 6-phosphotransferase (EC 2.7.1.147), encoded by mmp1296.
- ADP + D-fructose-6-phosphate <=> D-fructose-1,6-bisphosphate + AMP in the cytosol. ADP:D-fructose-6-phosphate 1-phosphotransferase (EC 2.7.1.146), encoded by mmp1296.
Subsystem: Glycolysis

- H+ + L-Arginine => CO2 + Agmatine in the cytosol. Arginine carboxy-lyase (EC 4.1.1.19), encoded by mmp1582.
Subsystem: Arginine and Ornithine Degradation

- CoA + NAD + Acetaldehyde <=> H+ + Acetyl-CoA + NADH in the cytosol. acetaldehyde:NAD+ oxidoreductase (CoA-acetylating) (EC 1.2.1.10), encoded by mmp1423.
Subsystem: Tryptophan Catabolism; Pyruvate Metabolism II: Acetyl-CoA, Acetogenesis from Pyruvate

- 3 H2O + NAD + H2S => 2 H+ + Sulfite + NADH + 2 H2 in the cytosol. Dsr-LP, encoded by mmp0083.
Subsystem: Sulfur Assimilation

- H2O + NAD + Glycolaldehyde <=> 2 H+ + NADH + Glycolate in the cytosol. glycolaldehyde:NAD+ oxidoreductase (EC 1.2.1.21), no gene assigned.
- NAD + Glycolate <=> H+ + NADH + Glyoxalate in the cytosol. Glycolate:NAD+ oxidoreductase (EC 1.1.1.26, 1.1.1.29), no gene assigned.
Subsystem: Glycolate, Glyoxylate Interconversions

- L-Alanine + Glyoxalate <=> Glycine + Pyruvate in the cytosol. L-Alanine:glyoxylate aminotransferase (EC 2.6.1.44), no gene assigned.
Subsystem: Serine-Glyoxylate Cycle

- PRPP + Guanine => PPi + GMP in the cytosol. GMP:pyrophosphate phosphoribosyltransferase (EC 2.4.2.7, 2.4.2.8, 2.4.2.22), encoded by mmp0145.
- PRPP + HYXN => PPi + IMP in the cytosol. IMP:pyrophosphate phosphoribosyltransferase (EC 2.4.2.8), encoded by mmp0145.
Subsystem: Purine conversions